Cardiolipin Biosynthesis CL(a-13:0/i-17:0/i-18:0/i-20:0) (SMP0047098, PW048004)

Organism: Homo sapiens
Category: Disease

Summary
Cardiolipin (CL) is an important component of the inner mitochondrial membrane where it constitutes about 20% of the total lipid composition. It is essential for the optimal function of numerous enzymes that are involved in mitochondrial energy metabolism. (Wikipedia) Cardiolipin biosynthesis occurs mainly in the mitochondria, but there also exists an alternative synthesis route for CDP-diacylglycerol that takes place in the endoplasmic reticulum. This second route may supplement this pathway. All membrane-localized enzymes are coloured dark green in the image. First, dihydroxyacetone phosphate (or glycerone phosphate) from glycolysis is used by the cytosolic enzyme glycerol-3-phosphate dehydrogenase [NAD(+)] to synthesize sn-glycerol 3-phosphate. Second, the mitochondrial outer membrane enzyme glycerol-3-phosphate acyltransferase esterifies an acyl-group to the sn-1 position of sn-glycerol 3-phosphate to form 1-acyl-sn-glycerol 3-phosphate (lysophosphatidic acid or LPA). Third, the enzyme 1-acyl-sn-glycerol-3-phosphate acyltransferase converts LPA into phosphatidic acid (PA or 1,2-diacyl-sn-glycerol 3-phosphate) by esterifying an acyl-group to the sn-2 position of the glycerol backbone. PA is then transferred to the inner mitochondrial membrane to continue cardiolipin synthesis. Fourth, magnesium-dependent phosphatidate cytidylyltransferase catalyzes the conversion of PA into CDP-diacylglycerol. Fifth, CDP-diacylglycerol--glycerol-3-phosphate 3-phosphatidyltransferase synthesizes phosphatidylglycerophosphate (PGP). Sixth, phosphatidylglycerophosphatase and protein-tyrosine phosphatase dephosphorylates PGP to form phosphatidylglycerol (PG). Last, cardiolipin synthase catalyzes the synthesis of cardiolipin by transferring a phosphatidyl group from a second CDP-diacylglycerol to PG. It requires a divalent metal cation cofactor. Newly synthesized cardiolipins undergo remodeling, a process carried out by the enzyme tafazzin. A mutated tafazzin gene disrupts this post-synthetic remodeling and causes Barth syndrome (BTHS), an X-linked human disease (PMID: 16973164). BTHS patients seem to lack acyl specificity and consequently, many potential cardiolipin species can exist (PMID: 16226238).

Steps
1. NADH + Dihydroxyacetone phosphate + Hydrogen Ion => NAD + Glycerol 3-phosphate; catalysed by Glycerol-3-phosphate dehydrogenase [NAD(+)], cytoplasmic (GPD1)
2. Anteisotridecanoyl-CoA + Glycerol 3-phosphate => Coenzyme A + LPA(a-13:0/0:0); catalysed by Glycerol-3-phosphate acyltransferase 1, mitochondrial (GPAM)
3. Isoheptadecanoyl-CoA + LPA(a-13:0/0:0) => Coenzyme A + PA(a-13:0/i-17:0); catalysed by 1-acyl-sn-glycerol-3-phosphate acyltransferase epsilon (AGPAT5)
4. Cytidine triphosphate + PA(a-13:0/i-17:0) => CDP-DG(a-13:0/i-17:0) + Pyrophosphate; catalysed by Phosphatidate cytidylyltransferase 2 (CDS2); EC 2.7.7.41
5. CDP-DG(a-13:0/i-17:0) + Glycerol 3-phosphate => Cytidine monophosphate + PGP(a-13:0/i-17:0); catalysed by CDP-diacylglycerol--glycerol-3-phosphate 3-phosphatidyltransferase, mitochondrial (PGS1); EC 2.7.8.5
6. Water + PGP(a-13:0/i-17:0) => Phosphate + PG(a-13:0/i-17:0); catalysed by Phosphatidylglycerophosphatase and protein-tyrosine phosphatase 1 (PTPMT1)
7. CDP-DG(i-18:0/i-20:0) + PG(a-13:0/i-17:0) => Cytidine monophosphate + CL(a-13:0/i-17:0/i-18:0/i-20:0); catalysed by Cardiolipin synthase (CRLS1)

Linked pathways
Glycolysis via Dihydroxyacetone phosphate

Proteins
Phosphatidate cytidylyltransferase 2 (CDS2, O95674); Cardiolipin synthase (CRLS1, Q9UJA2); CDP-diacylglycerol--glycerol-3-phosphate 3-phosphatidyltransferase, mitochondrial (PGS1, Q32NB8); Glycerol-3-phosphate acyltransferase 1, mitochondrial (GPAM, Q9HCL2); Glycerol-3-phosphate dehydrogenase [NAD(+)], cytoplasmic (GPD1, P21695); Phosphatidylglycerophosphatase and protein-tyrosine phosphatase 1 (PTPMT1, Q8WUK0); 1-acyl-sn-glycerol-3-phosphate acyltransferase epsilon (AGPAT5, Q9NUQ2)

Metabolites
Anteisotridecanoyl-CoA; CDP-DG(a-13:0/i-17:0); CDP-DG(i-18:0/i-20:0); CL(a-13:0/i-17:0/i-18:0/i-20:0); Coenzyme A; Cytidine monophosphate; Cytidine triphosphate; Dihydroxyacetone phosphate; Glycerol 3-phosphate; Hydrogen Ion; Isoheptadecanoyl-CoA; LPA(a-13:0/0:0); NAD; NADH; PA(a-13:0/i-17:0); PG(a-13:0/i-17:0); PGP(a-13:0/i-17:0); Phosphate; Pyrophosphate; Water

References
PMID 16678169, PMID 21173190, PMID 22409430, PMID 18238778, PMID 16460752, PMID 24549054, PMID 7772607, PMID 14702039, PMID 17974005